# Glycerolipid metabolism - Sinorhizobium fredii NGR234
KEGG pathway rhi00561
Organism: Sinorhizobium fredii NGR234 (Prokaryotes > Bacteria > Alphaproteobacteria > Sinorhizobium)
Projected from a reference pathway through KEGG orthologs, so not all of it need apply to this organism.
Class: Metabolism > Lipid metabolism

Reactions:
- 1-Acyl-sn-glycerol 3-phosphate => Phosphatidate. Phosphatidate + CoA <=> 1-Acyl-sn-glycerol 3-phosphate + Acyl-CoA (R02241, EC 2.3.1.51). Catalysed by 1-acyl-sn-glycerol-3-phosphate acyltransferase: plsC (NGR_c27040).
- UDP-glucose => UDP-6-sulfoquinovose. UDP-glucose + Sulfite <=> UDP-6-sulfoquinovose + H2O (R05775, EC 3.13.1.1). Catalysed by UDP-sulfoquinovose synthase: sqdB (NGR_c27870).
- Glycerol => sn-Glycerol 3-phosphate. ATP + Glycerol <=> ADP + sn-Glycerol 3-phosphate (R00847, EC 2.7.1.30). Catalysed by glycerol kinase: glpK (NGR_c23840).
- Acyl phosphate + sn-Glycerol 3-phosphate => 1-Acyl-sn-glycerol 3-phosphate. Acyl phosphate + sn-Glycerol 3-phosphate <=> 1-Acyl-sn-glycerol 3-phosphate + Orthophosphate (R12241, EC 2.3.1.275). Catalysed by acyl phosphate:glycerol-3-phosphate acyltransferase: NGR_c10880.
- 1,2-Diacyl-sn-glycerol => Phosphatidate. ATP + 1,2-Diacyl-sn-glycerol <=> ADP + Phosphatidate (R02240, EC 2.7.1.107). Catalysed by diacylglycerol kinase (ATP): dgkA (NGR_c17320).
- Digalactosyl-diacylglycerol => 1,2-Diacyl-3-beta-D-galactosyl-sn-glycerol. Digalactosyl-diacylglycerol + H2O <=> 1,2-Diacyl-3-beta-D-galactosyl-sn-glycerol + D-Galactose (R04470, EC 3.2.1.22). Catalysed by alpha-galactosidase: agaL1 (NGR_b02750), agaL2 (NGR_b02800).
- Glycerone => Glycerone phosphate. Phosphoenolpyruvate + Glycerone <=> Pyruvate + Glycerone phosphate (R01012, EC 2.7.1.121). Catalysed by phosphoenolpyruvate---glycerone phosphotransferase subunit DhaK: NGR_b04130; phosphoenolpyruvate---glycerone phosphotransferase subunit DhaL: NGR_b04080; phosphoenolpyruvate---glycerone phosphotransferase subunit DhaM: NGR_b04090.
- D-Glyceraldehyde <=> D-Glycerate. D-Glyceraldehyde + NAD+ + H2O <=> D-Glycerate + NADH + H+ (R01752, EC 1.2.1.3). Catalysed by aldehyde dehydrogenase (NAD+): NGR_b12880, NGR_b06430, NGR_b06360, NGR_b06980, NGR_c25410.
- D-Glycerate => 2-Phospho-D-glycerate. D-Glycerate + ATP <=> 2-Phospho-D-glycerate + ADP (R08572, EC 2.7.1.165). Catalysed by glycerate 2-kinase: ttuD1 (NGR_b16650), NGR_b20390, ttuD2 (NGR_c33150).
- Glycerol <=> D-Glyceraldehyde. Glycerol + NADP+ <=> D-Glyceraldehyde + NADPH + H+ (R01041, EC 1.1.1.2). Catalysed by alcohol dehydrogenase (NADP+): adhC1 (NGR_b01180), NGR_c27350.
- Acyl-[acyl-carrier protein] => Acyl phosphate. Acyl-[acyl-carrier protein] + Orthophosphate <=> Acyl phosphate + Acyl-carrier protein (R12240, EC 2.3.1.274). Catalysed by phosphate acyltransferase: plsX (NGR_c09710).
